AGORA2 Escherichia coli J53: Others
Organism: Escherichia coli J53
6 reactions and 8 genes.

1. Carnityl-CoA dehydratse (CRNCDH), EC 4.2.1.149
   L-Carnitinyl-CoA <-> crotonobetainyl-CoA + H2O  (cytosol)
   Genes: WP_001295419.1 or OQE_RS04025

2. 2,3-dihydroxybenzoate adenylate synthase (DHBS), EC 2.7.7.58
   2,3-Dihydroxybenzoate + ATP + H+ -> (2,3-Dihydroxybenzoyl)adenylate + Diphosphate  (cytosol)
   Genes: OQE_RS05700

3. Protein arginine iminohydrolase (PARGIH)
   L-Arginyl-Protein + H2O + H+ <-> Ammonium + Protein L-citrulline  (cytosol)
   Genes: OQE_RS05315

4. NADPH protein-disulfide oxidoreductase (PRODTHLOX)
   NADP+ + Protein dithiol <-> H+ + NADPH + Protein disulfide  (cytosol)
   Genes: OQE_RS01800

5. triphosphoribosyl-dephospho-CoA synthase (TPRDPCOAS)
   ATP + Dephospho-CoA + H+ <-> Adenine + 2-(5-triphosphoribosyl)-3-dephospho-CoA  (cytosol)
   Genes: OQE_RS14745 or WP_001295473.1

6. Peptide-methionine thioredoxin-disulfide S-oxidoreductase (TRDOXOX)
   H2O + Peptide-L-methionine + Oxidized thioredoxin <-> Peptide-L-methionine (R)-S-oxide + Reduced thioredoxin  (cytosol)
   Genes: OQE_RS11325